A KEGG organism pathway
Organism: Chlamydia psittaci 02DC15 (Prokaryotes > Bacteria > Chlamydiota > Chlamydia)
The steps and any description are KEGG's general ones. This genome's genes are matched to them by orthology.
Only part of this genome's gene assignments is listed here.

Interactions and regulation (reference wiring, genes placed by orthology)
* D-Glucose 6-phosphate is linked to uhpC (relation type not given).
* Acetoacetate is linked to CPS0B_0182 [atoS] (relation type not given).

Genes
* CPS0B_0722: cytochrome d ubiquinol oxidase, subunit I [K00425; EC 7.1.1.7]
* cydB (CPS0B_0721): cytochrome d ubiquinol oxidase, subunit II [K00426; EC 7.1.1.7]
* CPS0B_0472: RNA polymerase sigma factor [K02405]
* rpoN (CPS0B_1054): RNA polymerase sigma-54 factor [K03092]
* CPS0B_0839: serine protease [K04771; EC 3.4.21.107]
* CPS0B_0182: putative 2-component regulatory system-sensor histidine kinase [K07710; EC 2.7.13.3]
* uhpC (CPS0B_0088): MFS transporter, OPA family, sugar phosphate sensor protein UhpC [K07783]

This pathway is Two-component system - Chlamydia psittaci 02DC15.
KEGG pathway chi02020
Class: Environmental Information Processing > Signal transduction
